Treponema_bryantii_NK4A124_[TrebryNK4A124_FD]-draft (thh32/MiMiC2): BIFIDOSHUNT2
Organism: Treponema bryantii NK4A124
9 reactions and 7 genes.

1. ATP:acetate phosphotransferase (rxn00225_c0), EC 2.7.2.15, 2.7.2.1
   ATP + Acetate ⇌ ADP + Acetylphosphate  (cytosol)
   Genes: scaffold00011_69297_68101

2. 2-phospho-D-glycerate hydro-lyase (phosphoenolpyruvate-forming) (rxn00459_c0), EC 4.2.1.11
   2-Phospho-D-glycerate ⇌ H2O + Phosphoenolpyruvate  (cytosol)
   Genes: scaffold00012_70350_69061

3. (S)-Lactate:NAD+ oxidoreductase (rxn00499_c0), EC 1.1.1.27
   NAD + L-Lactate ⇌ H+ + NADH + Pyruvate  (cytosol)
   Genes: scaffold00003_82574_83512

4. D-Glyceraldehyde-3-phosphate:NAD+ oxidoreductase(phosphorylating) (rxn00781_c0), EC 1.2.1.12
   Phosphate + NAD + Glyceraldehyde3-phosphate ⇌ H+ + NADH + 1,3-Bisphospho-D-glycerate  (cytosol)
   Genes: scaffold00002_255047_256060

5. ATP:3-phospho-D-glycerate 1-phosphotransferase (rxn01100_c0), EC 2.7.2.3
   ATP + 3-Phosphoglycerate ⇌ ADP + 1,3-Bisphospho-D-glycerate  (cytosol)
   Genes: scaffold00002_264645_265892

6. 2,3-bisphospho-D-glycerate 2-phosphohydrolase (rxn01104_c0), EC 5.4.2.11, 3.1.3.13
   H2O + DPG → 2 H+ + Phosphate + 3-Phosphoglycerate  (cytosol)
   Genes: scaffold00012_67780_67037

7. 2-Phospho-D-glycerate 2,3-phosphomutase (rxn01106_c0), EC 5.4.2.12
   2-Phospho-D-glycerate ⇌ 3-Phosphoglycerate  (cytosol)
   Genes: scaffold00012_67780_67037 or scaffold00017_17117_18718

8. 3-Mercaptolactate:NAD+ oxidoreductase (rxn02228_c0), EC 1.1.1.27
   NAD + 3-Mercaptolactate ⇌ H+ + NADH + Mercaptopyruvate  (cytosol)
   Genes: scaffold00003_82574_83512

9. 3-Phospho-D-erythronate hydro-lyase (rxn02936_c0), EC 4.2.1.11
   3-Phospho-D-erythronate ⇌ H2O + Phosphoenol-4-deoxy-3-tetrulosonate  (cytosol)
   Genes: scaffold00012_70350_69061

Genes: scaffold00011_69297_68101, scaffold00012_70350_69061, scaffold00003_82574_83512, scaffold00002_255047_256060, scaffold00002_264645_265892, scaffold00012_67780_67037, scaffold00017_17117_18718